# Glycolysis / Gluconeogenesis - Jeotgalibaca sp. MA1X17-3
KEGG pathway jem00010
Organism: Jeotgalibaca sp. MA1X17-3 (Prokaryotes > Bacteria > Bacilli > Jeotgalibaca)
Derived from the reference map by orthology, which does not show that the pathway is active here.
Class: Metabolism > Carbohydrate metabolism

## Glycolysis (Embden-Meyerhof pathway), glucose => pyruvate (module M00001, partly present)
Step 1: alpha-D-Glucose => alpha-D-Glucose 6-phosphate. ATP + alpha-D-Glucose <=> ADP + alpha-D-Glucose 6-phosphate (R01786, EC 2.7.1.2). Catalysed by glucokinase: LZ578_07655.
Step 2: alpha-D-Glucose 6-phosphate <=> D-Fructose 6-phosphate (R13199, EC 5.3.1.9). Catalysed by glucose-6-phosphate isomerase: LZ578_06085.
Step 3: D-Fructose 6-phosphate => D-Fructose 1,6-bisphosphate. ATP + D-Fructose 6-phosphate <=> ADP + D-Fructose 1,6-bisphosphate (R00756, EC 2.7.1.11). Catalysed by 6-phosphofructokinase 1: pfkA (LZ578_07485).
Step 4: D-Fructose 1,6-bisphosphate <=> Glycerone phosphate + D-Glyceraldehyde 3-phosphate (R01068, EC 4.1.2.13). Catalysed by fructose-bisphosphate aldolase, class I: LZ578_02735.
Step 5: Glycerone phosphate <=> D-Glyceraldehyde 3-phosphate. D-Glyceraldehyde 3-phosphate <=> Glycerone phosphate (R01015, EC 5.3.1.1). Catalysed by triosephosphate isomerase (TIM): tpiA (LZ578_05550).
Step 6: D-Glyceraldehyde 3-phosphate <=> 3-Phospho-D-glyceroyl phosphate. D-Glyceraldehyde 3-phosphate + Orthophosphate + NAD+ <=> 3-Phospho-D-glyceroyl phosphate + NADH + H+ (R01061, EC 1.2.1.12). Catalysed by glyceraldehyde 3-phosphate dehydrogenase (phosphorylating): gap (LZ578_05540), gap (LZ578_12145).
Step 7: 3-Phospho-D-glyceroyl phosphate <=> 3-Phospho-D-glycerate. Reaction R01512. No gene is listed for this step.
Step 8: 3-Phospho-D-glycerate <=> 2-Phospho-D-glycerate. 2-Phospho-D-glycerate <=> 3-Phospho-D-glycerate (R01518, EC 5.4.2.11, 5.4.2.12). Catalysed by 2,3-bisphosphoglycerate-dependent phosphoglycerate mutase: gpmA (LZ578_01170); 2,3-bisphosphoglycerate-independent phosphoglycerate mutase: gpmI (LZ578_05555).
Step 9: 2-Phospho-D-glycerate <=> Phosphoenolpyruvate. 2-Phospho-D-glycerate <=> Phosphoenolpyruvate + H2O (R00658, EC 4.2.1.11). Catalysed by enolase 1/2/3: eno (LZ578_05560).
Step 10: Phosphoenolpyruvate => Pyruvate. ATP + Pyruvate <=> ADP + Phosphoenolpyruvate (R00200, EC 2.7.1.40). Catalysed by pyruvate kinase: pyk (LZ578_07480).

## Gluconeogenesis, oxaloacetate => fructose-6P (module M00003, partly present)
Step 1: Oxaloacetate => Phosphoenolpyruvate. ATP + Oxaloacetate <=> ADP + Phosphoenolpyruvate + CO2 (R00341, EC 4.1.1.49). Catalysed by phosphoenolpyruvate carboxykinase (ATP): LZ578_07165.
Step 2: Phosphoenolpyruvate <=> 2-Phospho-D-glycerate. Reaction R00658 (eno), as in step 9 of module M00001.
Step 3: 2-Phospho-D-glycerate <=> 3-Phospho-D-glycerate. Reaction R01518 (gpmA, gpmI), as in step 8 of module M00001.
Step 4: 3-Phospho-D-glycerate <=> 3-Phospho-D-glyceroyl phosphate. Reaction R01512. No gene is listed for this step.
Step 5: 3-Phospho-D-glyceroyl phosphate <=> D-Glyceraldehyde 3-phosphate. Reaction R01061 (gap), as in step 6 of module M00001.
Step 6: D-Glyceraldehyde 3-phosphate <=> Glycerone phosphate. Reaction R01015 (tpiA), as in step 5 of module M00001.
Step 7: Glycerone phosphate + D-Glyceraldehyde 3-phosphate <=> D-Fructose 1,6-bisphosphate. Reaction R01068 (LZ578_02735), as in step 4 of module M00001.
Step 8: D-Fructose 1,6-bisphosphate => D-Fructose 6-phosphate. D-Fructose 1,6-bisphosphate + H2O <=> D-Fructose 6-phosphate + Orthophosphate (R00762, EC 3.1.3.11). Catalysed by fructose-1,6-bisphosphatase III: LZ578_05600.

## Further reactions
Pyruvate + Thiamin diphosphate => 2-(alpha-Hydroxyethyl)thiamine diphosphate. Pyruvate + Thiamin diphosphate <=> 2-(alpha-Hydroxyethyl)thiamine diphosphate + CO2 (R00014, EC 1.2.4.1). Catalysed by pyruvate dehydrogenase E1 component subunit alpha: pdhA (LZ578_02660), pdhA (LZ578_08160); pyruvate dehydrogenase E1 component subunit beta: LZ578_02665, LZ578_08155.
2-(alpha-Hydroxyethyl)thiamine diphosphate + Enzyme N6-(lipoyl)lysine <=> [Dihydrolipoyllysine-residue acetyltransferase] S-acetyldihydrolipoyllysine + Thiamin diphosphate (R03270, EC 1.2.4.1). Catalysed by pyruvate dehydrogenase E1 component subunit alpha: pdhA; pyruvate dehydrogenase E1 component subunit beta: LZ578_02665, LZ578_08155.
[Dihydrolipoyllysine-residue acetyltransferase] S-acetyldihydrolipoyllysine <=> Acetyl-CoA + Enzyme N6-(dihydrolipoyl)lysine. Acetyl-CoA + Enzyme N6-(dihydrolipoyl)lysine <=> CoA + [Dihydrolipoyllysine-residue acetyltransferase] S-acetyldihydrolipoyllysine (R02569, EC 2.3.1.12). Catalysed by pyruvate dehydrogenase E2 component (dihydrolipoyllysine-residue acetyltransferase): LZ578_02670, LZ578_08150.
alpha-D-Glucose <=> beta-D-Glucose (R01602, EC 5.1.3.3). Catalysed by aldose 1-epimerase: LZ578_11770.
beta-D-Glucose => beta-D-Glucose 6-phosphate. ATP + beta-D-Glucose <=> ADP + beta-D-Glucose 6-phosphate (R01600, EC 2.7.1.2). Catalysed by glucokinase: LZ578_07655.
alpha-D-Glucose 6-phosphate <=> beta-D-Glucose 6-phosphate (R02739, EC 5.3.1.9). Catalysed by glucose-6-phosphate isomerase: LZ578_06085.
alpha-D-Glucose 6-phosphate <=> beta-D-Fructose 6-phosphate (R02740, EC 5.3.1.9). Catalysed by glucose-6-phosphate isomerase: LZ578_06085.
(S)-Lactate <=> Pyruvate. (S)-Lactate + NAD+ <=> Pyruvate + NADH + H+ (R00703, EC 1.1.1.27). Catalysed by L-lactate dehydrogenase: LZ578_03465.
Ethanol <=> Acetaldehyde. Ethanol + NAD+ <=> Acetaldehyde + NADH + H+ (R00754, EC 1.1.1.1). Catalysed by S-(hydroxymethyl)glutathione dehydrogenase / alcohol dehydrogenase: LZ578_00040; acetaldehyde dehydrogenase / alcohol dehydrogenase: adhE (LZ578_07760).
D-Glucose 1-phosphate <=> alpha-D-Glucose 6-phosphate (R00959, EC 5.4.2.2). Catalysed by phosphoglucomutase: LZ578_10995.
D-Glucose => alpha-D-Glucose 6-phosphate. Protein N(pi)-phospho-L-histidine + D-Glucose <=> Protein histidine + alpha-D-Glucose 6-phosphate (R02738, EC 2.7.1.199). Catalysed by sugar PTS system EIIA component: LZ578_05380; maltose/glucose PTS system EIICB component: LZ578_05945; glucose PTS system EIICBA or EIICB component: LZ578_04215.
Salicin => Salicin 6-phosphate. Protein N(pi)-phospho-L-histidine + Salicin <=> Protein histidine + Salicin 6-phosphate (R04394, EC 2.7.1.-). Catalysed by sugar PTS system EIIA component: LZ578_05380.
Salicin 6-phosphate => beta-D-Glucose 6-phosphate. Salicin 6-phosphate + H2O <=> Salicyl alcohol + beta-D-Glucose 6-phosphate (R05134, EC 3.2.1.86). Catalysed by 6-phospho-beta-glucosidase: LZ578_02140, LZ578_02175, LZ578_06490, LZ578_11470.
Arbutin => Arbutin 6-phosphate. Protein N(pi)-phospho-L-histidine + Arbutin <=> Protein histidine + Arbutin 6-phosphate (R05132, EC 2.7.1.-). Catalysed by sugar PTS system EIIA component: LZ578_05380.
Arbutin 6-phosphate => beta-D-Glucose 6-phosphate. Arbutin 6-phosphate + H2O <=> Hydroquinone + beta-D-Glucose 6-phosphate (R05133, EC 3.2.1.86). Catalysed by 6-phospho-beta-glucosidase: LZ578_02140, LZ578_02175, LZ578_06490, LZ578_11470.
